Pathway: D-Amino acid metabolism - Corynebacterium pseudotuberculosis P54B96
KEGG pathway cpp00470
Organism: Corynebacterium pseudotuberculosis P54B96 (Prokaryotes > Bacteria > Actinomycetota > Corynebacterium)
The steps and any description are KEGG's general ones. This genome's genes are matched to them by orthology.
Class: Metabolism > Metabolism of other amino acids

Reactions
  L-Alanine <=> D-Alanine (R00401, EC 5.1.1.1). Catalysed by alanine racemase: alr (CpP54B96_0415).
  D-Alanine => D-Alanyl-D-alanine. ATP + 2 D-Alanine <=> ADP + Orthophosphate + D-Alanyl-D-alanine (R01150, EC 6.3.2.4). Catalysed by D-alanine-D-alanine ligase: ddl (CpP54B96_0926).
  D-Glutamine => D-Glutamate. D-Glutamine + H2O <=> D-Glutamate + Ammonia (R01579, EC 3.5.1.2). Catalysed by phosphoribosylformylglycinamidine synthase subunit PurQ / glutaminase: purQ (CpP54B96_1758).
  L-Glutamate <=> D-Glutamate (R00260, EC 5.1.1.3). Catalysed by glutamate racemase: murI (CpP54B96_1685).
  LL-2,6-Diaminoheptanedioate <=> meso-2,6-Diaminoheptanedioate (R02735, EC 5.1.1.7). Catalysed by diaminopimelate epimerase: dapF (CpP54B96_1264).
  meso-2,6-Diaminoheptanedioate => L-Lysine. meso-2,6-Diaminoheptanedioate <=> L-Lysine + CO2 (R00451, EC 4.1.1.20). Catalysed by diaminopimelate decarboxylase: lysA (CpP54B96_0843), lysA (CpP54B96_0631).
